Path2Models BMID000000140543: Synthesis and degradation of ketone bodies
Organism: Methanobrevibacter smithii (strain PS / ATCC 35061 / DSM 861)
2 reactions and 2 genes.
The model assigns no subsystems; reactions are grouped by the KEGG pathway of their KEGG reaction, so a group may be only a fragment of its pathway. Arrows are two-way because the pipeline did not curate directions.

reaction | equation | compartment | EC | gene rule | PMID
acetyl-CoA:acetoacetyl-CoA C-acetyltransferase (thioester-hydrolysing, carboxymethyl-forming) | H(+) + CoA + (3S)-3-hydroxy-3-methylglutaryl-CoA(5-) <-> acetoacetyl-CoA(4-) + H2O + acetyl-CoA(4-) | intracellular | 2.3.3.10, 4.1.3.5 | MSM_RS07825 [Msm_1561] | -
Acetyl-CoA:acetyl-CoA C-acetyltransferase | CoA + acetoacetyl-CoA(4-) <-> 2 acetyl-CoA(4-) | intracellular | 2.3.1.16, 2.3.1.9 | MSM_RS07830 [Msm_1562] | -